One subsystem of AGORA2 Streptococcus pyogenes SSI 1, a genome-scale metabolic model of Streptococcus pyogenes SSI 1, version 2.01: 123 reactions and 80 genes.

1. 1,2 diacylglycerol transport (extracellular to cytoplasm, n-C18:0)
   1,2-Diacyl-sn-glycerol (dioctadecanoyl, n-C18:0) [extracellular space] → 1,2-Diacyl-sn-glycerol (dioctadecanoyl, n-C18:0) [cytosol]

2. Acetoacetate Transport via Proton Symport
   Acetoacetate [extracellular space] + H+ [extracellular space] ⇌ Acetoacetate [cytosol] + H+ [cytosol]
   Genes: SPS_RS00725
   MetaNetX MNXR95207

3. Acetaldehyde Reversible Transport
   Acetaldehyde [extracellular space] ⇌ Acetaldehyde [cytosol]
   MetaNetX MNXR95212

4. N-acetylglucosamine transport via proton symport irreversible
   N-acetyl-D-glucosamine [extracellular space] + H+ [extracellular space] → N-acetyl-D-glucosamine [cytosol] + H+ [cytosol]

5. N-Acetyl-D-glucosamine transport via PEP:Pyr PTS, EC 2.7.1.69
   N-acetyl-D-glucosamine [extracellular space] + Phosphoenolpyruvate [cytosol] → N-acetyl-D-glucosamine 6-phosphate(2-) [cytosol] + Pyruvate [cytosol]
   Genes: unknown genes and SPS_RS04305 and unknown gene
   MetaNetX MNXR81468

6. N-acetylneuraminic acid uptake via ABC transporter
   N-acetylneuraminate [extracellular space] + ATP [cytosol] + H2O [cytosol] → N-acetylneuraminate [cytosol] + ADP [cytosol] + H+ [cytosol] + phosphate [cytosol]

7. acetate transporter
   Acetate [extracellular space] ⇌ Acetate [cytosol]

8. L-alanyl-L-aspartate transport via ABC system
   L-alanyl-L-aspartate [extracellular space] + ATP [cytosol] + H2O [cytosol] → ADP [cytosol] + L-alanyl-L-aspartate [cytosol] + H+ [cytosol] + phosphate [cytosol]
   Genes: SPS_RS01285 or SPS_RS01275 or SPS_RS01280 or SPS_RS01265
   MetaNetX MNXR66728

9. L-alanyl-L-glutamine transport via ABC system
   L-alanyl-L-glutamine [extracellular space] + ATP [cytosol] + H2O [cytosol] → ADP [cytosol] + L-alanyl-L-glutamine [cytosol] + H+ [cytosol] + phosphate [cytosol]
   Genes: SPS_RS01285 or SPS_RS01275 or SPS_RS01280 or SPS_RS01265
   MetaNetX MNXR66733

10. L-alanyl-L-glutamate transport via ABC system
   L-alanyl-L-glutamate [extracellular space] + ATP [cytosol] + H2O [cytosol] → ADP [cytosol] + L-alanyl-L-glutamate [cytosol] + H+ [cytosol] + phosphate [cytosol]
   Genes: SPS_RS01285 or SPS_RS01275 or SPS_RS01280 or SPS_RS01265
   MetaNetX MNXR27782

11. L-alanylglycine transport via ABC system
   L-alanylglycine [extracellular space] + ATP [cytosol] + H2O [cytosol] → ADP [cytosol] + L-alanylglycine [cytosol] + H+ [cytosol] + phosphate [cytosol]
   Genes: SPS_RS01285 or SPS_RS01275 or SPS_RS01280 or SPS_RS01265
   MetaNetX MNXR66734

12. L-alanyl-L-histidine transport via ABC system
   L-alanyl-L-histidine [extracellular space] + ATP [cytosol] + H2O [cytosol] → ADP [cytosol] + L-alanyl-L-histidine [cytosol] + H+ [cytosol] + phosphate [cytosol]
   Genes: SPS_RS01285 or SPS_RS01275 or SPS_RS01280 or SPS_RS01265
   MetaNetX MNXR66735

13. L-alanyl-L-leucine transport via ABC system
   L-alanyl-L-leucine [extracellular space] + ATP [cytosol] + H2O [cytosol] → ADP [cytosol] + L-alanyl-L-leucine [cytosol] + H+ [cytosol] + phosphate [cytosol]
   Genes: SPS_RS01285 or SPS_RS01275 or SPS_RS01280 or SPS_RS01265
   MetaNetX MNXR66736

14. L-alanyl-L-threonine transport via ABC system
   L-alanyl-L-threonine [extracellular space] + ATP [cytosol] + H2O [cytosol] → ADP [cytosol] + L-alanyl-L-threonine [cytosol] + H+ [cytosol] + phosphate [cytosol]
   Genes: SPS_RS01285 or SPS_RS01275 or SPS_RS01280 or SPS_RS01265
   MetaNetX MNXR79909

15. L-Alanine Reversible Transport via Proton Symport
   L-alanine [extracellular space] + H+ [extracellular space] ⇌ L-alanine [cytosol] + H+ [cytosol]
   MetaNetX MNXR95704

16. arbutin transport via PEP:Pyr PTS
   Arbutin [extracellular space] + Phosphoenolpyruvate [cytosol] → Arbutin 6-phosphate [cytosol] + Pyruvate [cytosol]
   Genes: unknown gene and SPS_RS07510 and SPS_RS07510 and SPS_RS07510 and SPS_RS04305
   MetaNetX MNXR27756

17. L-arabinose transport via ABC system, EC 3.6.3.17
   L-arabinose [extracellular space] + ATP [cytosol] + H2O [cytosol] → ADP [cytosol] + L-arabinose [cytosol] + H+ [cytosol] + phosphate [cytosol]
   Genes: (SPS_RS03110 and SPS_RS03120 and SPS_RS03115) or SPS_RS08785
   MetaNetX MNXR774

18. L arginine transport in via proton symport
   L-arginine [extracellular space] + H+ [extracellular space] → L-arginine [cytosol] + H+ [cytosol]
   MetaNetX MNXR786

19. Y+Lat2 Utilized Transport
   L-arginine [extracellular space] + Ornithine [cytosol] ⇌ L-arginine [cytosol] + Ornithine [extracellular space]
   Genes: SPS_RS03585
   MetaNetX MNXR30738

20. arsenobetaine transport in via ABC system
   Arsenobetaine [extracellular space] + ATP [cytosol] + H2O [cytosol] → ADP [cytosol] + Arsenobetaine [cytosol] + H+ [cytosol] + phosphate [cytosol]
   Genes: SPS_RS00915 and SPS_RS00910 and SPS_RS00915
   MetaNetX MNXR79898

21. Transport of (R)-3-hydroxybutanoate [extraorganism-cytosol](passive)
   (R)-3-hydroxybutyrate [extracellular space] ⇌ (R)-3-hydroxybutyrate [cytosol]
   Genes: SPS_RS02605
   MetaNetX MNXR29431

22. Biotin transport via ABC system
   ATP [cytosol] + Biotin [extracellular space] + H2O [cytosol] → ADP [cytosol] + Biotin [cytosol] + H+ [cytosol] + phosphate [cytosol]
   Genes: SPS_RS00950
   MetaNetX MNXR27598

23. Butyrate Transport via Proton Symport, Reversible
   Butyrate [extracellular space] + H+ [extracellular space] ⇌ Butyrate [cytosol] + H+ [cytosol]
   Genes: SPS_RS00725
   MetaNetX MNXR96353

24. Calcium transport via proton antiport, irreversible
   calcium(2+) [extracellular space] + H+ [cytosol] → calcium(2+) [cytosol] + H+ [extracellular space]
   MetaNetX MNXR1036

25. cadmium transport out via ABC system, EC 3.6.3.3, 3.6.3.46
   ATP [cytosol] + Cadmium [cytosol] + H2O [cytosol] → ADP [cytosol] + Cadmium [extracellular space] + H+ [cytosol] + phosphate [cytosol]
   Genes: SPS_RS04080
   MetaNetX MNXR19981

26. cadmium transport out via antiport, reversible
   Cadmium [cytosol] + H+ [extracellular space] + potassium [extracellular space] ⇌ Cadmium [extracellular space] + H+ [cytosol] + potassium [cytosol]
   Genes: SPS_RS06675
   MetaNetX MNXR79902

27. potassium transport via uniport reversible (facilitated diffusion)
   potassium [extracellular space] ⇌ potassium [cytosol]
   MetaNetX MNXR3189

28. potassium proton antiporter irreversible
   H+ [extracellular space] + potassium [cytosol] → H+ [cytosol] + potassium [extracellular space]
   Genes: SPS_RS08375 or SPS_RS08380

29. Zinc transport out via antiport
   H+ [extracellular space] + potassium [extracellular space] + Zinc [cytosol] ⇌ H+ [cytosol] + potassium [cytosol] + Zinc [extracellular space]
   Genes: SPS_RS06675
   MetaNetX MNXR27629

30. zinc transport via ABC system, EC 3.6.3.5
   ATP [cytosol] + H2O [cytosol] + Zinc [extracellular space] → ADP [cytosol] + H+ [cytosol] + phosphate [cytosol] + Zinc [cytosol]
   Genes: SPS_RS00540 and unknown gene and SPS_RS00545
   MetaNetX MNXR5385

31. cellobiose transport via PEPPyr PTS
   cellobiose [extracellular space] + Phosphoenolpyruvate [cytosol] → 6-Phospho-beta-D-glucosyl-(1,4)-D-glucose [cytosol] + Pyruvate [cytosol]
   Genes: ((SPS_RS09035 or SPS_RS04525) and (SPS_RS04515 or SPS_RS09045)) or (SPS_RS09040 or SPS_RS04510)
   MetaNetX MNXR66727

32. L-cysteinylglycine transport via ABC system
   ATP [cytosol] + L-cysteinylglycine [extracellular space] + H2O [cytosol] → ADP [cytosol] + L-cysteinylglycine [cytosol] + H+ [cytosol] + phosphate [cytosol]
   Genes: SPS_RS01285 or SPS_RS01275 or SPS_RS01280 or SPS_RS01265
   MetaNetX MNXR1130

33. CO2 Transporter via Diffusion
   CO2 [extracellular space] ⇌ CO2 [cytosol]
   MetaNetX MNXR96810

34. cobalt transport in/out via permease (no H+)
   Co2+ [cytosol] ⇌ Co2+ [extracellular space]
   Genes: SPS_RS01640 or SPS_RS03215
   MetaNetX MNXR82021

35. Crotono-betaine ABC transport
   ATP [cytosol] + crotonobetaine [extracellular space] + H2O [cytosol] → ADP [cytosol] + crotonobetaine [cytosol] + H+ [cytosol] + phosphate [cytosol]
   Genes: SPS_RS00915 and SPS_RS00915 and SPS_RS00910
   MetaNetX MNXR1315

36. L-cysteine transport via ABC system, EC 3.6.3.21
   ATP [cytosol] + L-cysteine [extracellular space] + H2O [cytosol] → ADP [cytosol] + L-cysteine [cytosol] + H+ [cytosol] + phosphate [cytosol]
   Genes: SPS_RS08410
   MetaNetX MNXR1366

37. diacetyl transport out via proton antiport
   Diacetyl [cytosol] + H+ [extracellular space] → Diacetyl [extracellular space] + H+ [cytosol]

38. M-diaminopimelic acid ABC transport
   meso-2,6-Diaminoheptanedioate [extracellular space] + ATP [cytosol] + H2O [cytosol] → meso-2,6-Diaminoheptanedioate [cytosol] + ADP [cytosol] + H+ [cytosol] + phosphate [cytosol]
   MetaNetX MNXR1433

39. Gemcitabine (2,2-difluorodeoxycytidine) Purine nucleoside ABC transporter
   ATP [cytosol] + Gemcitabine [extracellular space] + H2O [cytosol] → ADP [cytosol] + Gemcitabine [cytosol] + H+ [cytosol] + phosphate [cytosol]
   Genes: 193567.3.1144_25.peg or 193567.3.1145_24.peg or 193567.3.1146_23.peg or 193567.3.1147_22.peg

40. 2,2-Difluorodeoxyuridine export
   2,2-Difluorodeoxyuridine [cytosol] → 2,2-Difluorodeoxyuridine [extracellular space]
   Genes: 193567.3.1144_25.peg or 193567.3.1145_24.peg or 193567.3.1146_23.peg or 193567.3.1147_22.peg

41. ethanol reversible transport via proton symport
   Ethanol [extracellular space] + H+ [extracellular space] ⇌ Ethanol [cytosol] + H+ [cytosol]

42. iron (II) transport via ABC system
   ATP [cytosol] + Fe2+ [extracellular space] + H2O [cytosol] → ADP [cytosol] + Fe2+ [cytosol] + H+ [cytosol] + phosphate [cytosol]
   MetaNetX MNXR2211

43. iron (III) transport via ABC system, EC 3.6.3.30
   ATP [cytosol] + Fe3+ [extracellular space] + H2O [cytosol] → ADP [cytosol] + Fe3+ [cytosol] + H+ [cytosol] + phosphate [cytosol]
   MetaNetX MNXR2227

44. Ferrichrome transport via ABC module
   ATP [cytosol] + Ferrichrome [extracellular space] + H2O [cytosol] → ADP [cytosol] + Ferrichrome [cytosol] + H+ [cytosol] + phosphate [cytosol]
   Genes: SPS_RS08170 and unknown genes
   MetaNetX MNXR2233

45. Folate Transport via Proton Symport
   Folate [extracellular space] + H+ [extracellular space] ⇌ Folate [cytosol] + H+ [cytosol]
   MetaNetX MNXR99612

46. formate transport via diffusion
   Formate [extracellular space] ⇌ Formate [cytosol]

47. D-fructose transport via PEP:Pyr PTS
   D-Fructose [extracellular space] + Phosphoenolpyruvate [cytosol] → D-Fructose 1-phosphate [cytosol] + Pyruvate [cytosol]
   Genes: SPS_RS06630 and SPS_RS04305 and SPS_RS06630 and unknown gene and SPS_RS06630
   MetaNetX MNXR82881

48. Galactitol transport via PEP:Pyr PTS
   galactitol [extracellular space] + Phosphoenolpyruvate [cytosol] → Galactitol 1-phosphate [cytosol] + Pyruvate [cytosol]
   Genes: unknown genes and SPS_RS04305 and unknown genes
   MetaNetX MNXR2532

49. D-galactose transport via ABC system, EC 3.6.3.17
   ATP [cytosol] + D-Galactose [extracellular space] + H2O [cytosol] → ADP [cytosol] + D-Galactose [cytosol] + H+ [cytosol] + phosphate [cytosol]
   MetaNetX MNXR50923

50. D-glucosamine transport via PEP:Pyr PTS
   D-Glucosamine [extracellular space] + Phosphoenolpyruvate [cytosol] → D-Glucosamine 6-phosphate [cytosol] + Pyruvate [cytosol]
   Genes: SPS_RS04305 and unknown gene
   MetaNetX MNXR2545

51. gbbtn[c] ABC transport
   ATP [cytosol] + gamma-butyrobetaine [extracellular space] + H2O [cytosol] → ADP [cytosol] + gamma-butyrobetaine [cytosol] + H+ [cytosol] + phosphate [cytosol]
   Genes: SPS_RS00915 and SPS_RS00915 and SPS_RS00910
   MetaNetX MNXR93926

52. D-glucose transport via ABC system, EC 3.6.3.17
   ATP [cytosol] + D-glucose [extracellular space] + H2O [cytosol] → ADP [cytosol] + D-glucose [cytosol] + H+ [cytosol] + phosphate [cytosol]
   Genes: (SPS_RS03115 and SPS_RS03120 and SPS_RS03110) or SPS_RS08785
   MetaNetX MNXR93922

53. D-glucose transport via PEP:Pyr PTS
   D-glucose [extracellular space] + Phosphoenolpyruvate [cytosol] → D-Glucose 6-phosphate [cytosol] + Pyruvate [cytosol]
   Genes: unknown genes and SPS_RS04305 and unknown gene) or (SPS_RS08835 and SPS_RS08835)
   MetaNetX MNXR93928

54. L-glutamine transport via ABC system, EC 3.6.3.21
   ATP [cytosol] + L-glutamine [extracellular space] + H2O [cytosol] → ADP [cytosol] + L-glutamine [cytosol] + H+ [cytosol] + phosphate [cytosol]
   Genes: (SPS_RS03750 or SPS_RS04530) and SPS_RS04535 and SPS_RS04535
   MetaNetX MNXR2704

55. Glycyl-L-asparagine transport via ABC system
   ATP [cytosol] + Glycyl-L-asparagine [extracellular space] + H2O [cytosol] → ADP [cytosol] + Glycyl-L-asparagine [cytosol] + H+ [cytosol] + phosphate [cytosol]
   Genes: SPS_RS01285 or SPS_RS01275 or SPS_RS01280 or SPS_RS01265
   MetaNetX MNXR66738

56. Glycyl-L-aspartate transport via ABC system
   ATP [cytosol] + Glycyl-L-aspartate [extracellular space] + H2O [cytosol] → ADP [cytosol] + Glycyl-L-aspartate [cytosol] + H+ [cytosol] + phosphate [cytosol]
   Genes: SPS_RS01285 or SPS_RS01275 or SPS_RS01280 or SPS_RS01265
   MetaNetX MNXR66732

57. Glycine betaine transport via ABC system
   ATP [cytosol] + glycine betaine [extracellular space] + H2O [cytosol] → ADP [cytosol] + glycine betaine [cytosol] + H+ [cytosol] + phosphate [cytosol]
   Genes: (SPS_RS00915 and SPS_RS00915 and SPS_RS00910) or SPS_RS05185 or SPS_RS05190 or SPS_RS00910
   MetaNetX MNXR2744

58. glycerol-3-phosphate transport in via proton symport
   Glycerol 3-phosphate [extracellular space] + H+ [extracellular space] ⇌ Glycerol 3-phosphate [cytosol] + H+ [cytosol]
   Genes: SPS_RS08000
   MetaNetX MNXR27795

59. Gly-Cys ABC transporter
   ATP [cytosol] + Gly-Cys [extracellular space] + H2O [cytosol] → ADP [cytosol] + Gly-Cys [cytosol] + H+ [cytosol] + phosphate [cytosol]
   Genes: SPS_RS01285 or SPS_RS01275 or SPS_RS01280 or SPS_RS01265
   MetaNetX MNXR29608

60. Glycerol Transport via Channel
   Glycerol [cytosol] ⇌ Glycerol [extracellular space]
   Genes: SPS_RS02210
   MetaNetX MNXR100343

61. Glycyl-L-glutamine transport via ABC system
   ATP [cytosol] + Glycyl-L-glutamine [extracellular space] + H2O [cytosol] → ADP [cytosol] + Glycyl-L-glutamine [cytosol] + H+ [cytosol] + phosphate [cytosol]
   Genes: SPS_RS01285 or SPS_RS01275 or SPS_RS01280 or SPS_RS01265
   MetaNetX MNXR66739

62. Glycyl-L-glutamate transport via ABC system
   ATP [cytosol] + Glycyl-L-glutamate [extracellular space] + H2O [cytosol] → ADP [cytosol] + Glycyl-L-glutamate [cytosol] + H+ [cytosol] + phosphate [cytosol]
   Genes: SPS_RS01285 or SPS_RS01275 or SPS_RS01280 or SPS_RS01265
   MetaNetX MNXR66729

63. Transport of Glycylleucine by the Apical Pept1 Amino Acid Transporters
   Glycylleucine [extracellular space] + H+ [extracellular space] → Glycylleucine [cytosol] + H+ [cytosol]
   Genes: SPS_RS01285 or SPS_RS01275 or SPS_RS01280 or SPS_RS01265
   MetaNetX MNXR100350

64. Glycyl-L-methionine transport via ABC system
   ATP [cytosol] + Glycyl-L-methionine [extracellular space] + H2O [cytosol] → ADP [cytosol] + Glycyl-L-methionine [cytosol] + H+ [cytosol] + phosphate [cytosol]
   Genes: SPS_RS01285 or SPS_RS01275 or SPS_RS01280 or SPS_RS01265
   MetaNetX MNXR66730

65. Glycyl-L-phenylalanine transport via ABC system
   ATP [cytosol] + Glycylphenylalanine [extracellular space] + H2O [cytosol] → ADP [cytosol] + Glycylphenylalanine [cytosol] + H+ [cytosol] + phosphate [cytosol]
   Genes: SPS_RS01285 or SPS_RS01275 or SPS_RS01280 or SPS_RS01265
   MetaNetX MNXR29610

66. Glycyl-L-proline transport via ABC system
   ATP [cytosol] + Glycylproline [extracellular space] + H2O [cytosol] → ADP [cytosol] + Glycylproline [cytosol] + H+ [cytosol] + phosphate [cytosol]
   Genes: SPS_RS01285 or SPS_RS01275 or SPS_RS01280 or SPS_RS01265
   MetaNetX MNXR27780

67. Glycyl-L-tyrosine transport via ABC system
   ATP [cytosol] + Glycyl-L-tyrosine [extracellular space] + H2O [cytosol] → ADP [cytosol] + Glycyl-L-tyrosine [cytosol] + H+ [cytosol] + phosphate [cytosol]
   Genes: SPS_RS01285 or SPS_RS01275 or SPS_RS01280 or SPS_RS01265
   MetaNetX MNXR29611

68. H2O Transport via Diffusion
   H2O [extracellular space] ⇌ H2O [cytosol]
   MetaNetX MNXR98641

69. Heme transport via ABC system, EC 3.6.3.41
   ATP [cytosol] + H2O [cytosol] + Protoheme [extracellular space] → ADP [cytosol] + H+ [cytosol] + Protoheme [cytosol] + phosphate [cytosol]
   MetaNetX MNXR76153

70. Mercury (Hg+2) ABC transporter
   ATP [cytosol] + H2O [cytosol] + Hg2+ [cytosol] → ADP [cytosol] + H+ [cytosol] + Hg2+ [extracellular space] + phosphate [cytosol]
   Genes: SPS_RS04080
   MetaNetX MNXR2956

71. L-histidine reversible transport via proton symport
   H+ [extracellular space] + L-histidine [extracellular space] ⇌ H+ [cytosol] + L-histidine [cytosol]
   MetaNetX MNXR2972

72. L-isoleucine reversible transport via proton symport
   H+ [extracellular space] + L-isoleucine [extracellular space] ⇌ H+ [cytosol] + L-isoleucine [cytosol]
   Genes: SPS_RS08390
   MetaNetX MNXR3095

73. Lactose transport via PEP:Pyr PTS, EC 2.8.3.1
   Lactose [extracellular space] + Phosphoenolpyruvate [cytosol] → Lactose 6-phosphate [cytosol] + Pyruvate [cytosol]
   Genes: SPS_RS08570 or SPS_RS08575 or SPS_RS08570
   MetaNetX MNXR3198

74. L-leucine reversible transport via proton symport
   H+ [extracellular space] + L-leucine [extracellular space] ⇌ H+ [cytosol] + L-leucine [cytosol]
   Genes: SPS_RS08390
   MetaNetX MNXR3223

75. L-lysine reversible transport via proton symport
   H+ [extracellular space] + L-lysine [extracellular space] ⇌ H+ [cytosol] + L-lysine [cytosol]
   MetaNetX MNXR3355

76. L-Lactate Reversible Transport via Proton Symport
   H+ [extracellular space] + L-lactate [extracellular space] ⇌ H+ [cytosol] + L-lactate [cytosol]
   MetaNetX MNXR101277

77. maltohexaose transport via ABC system
   ATP [cytosol] + H2O [cytosol] + Maltohexaose [extracellular space] → ADP [cytosol] + H+ [cytosol] + Maltohexaose [cytosol] + phosphate [cytosol]
   Genes: SPS_RS04590 or SPS_RS04585 or SPS_RS04595
   MetaNetX MNXR55687

78. Maltotriose transport via ABC system, EC 3.6.3
   ATP [cytosol] + H2O [cytosol] + maltotriose [extracellular space] → ADP [cytosol] + H+ [cytosol] + maltotriose [cytosol] + phosphate [cytosol]
   Genes: unknown gene and SPS_RS04585 and SPS_RS04590 and SPS_RS04595
   MetaNetX MNXR55689

79. maltose transport via ABC system, EC 3.6.3.19
   ATP [cytosol] + H2O [cytosol] + Maltose [extracellular space] → ADP [cytosol] + H+ [cytosol] + Maltose [cytosol] + phosphate [cytosol]
   Genes: (SPS_RS03120 and SPS_RS03115 and SPS_RS03110) or SPS_RS08785 or (SPS_RS04585 and SPS_RS04590 and SPS_RS04595)
   MetaNetX MNXR3403

80. maltose transport via PEP:Pyr PTS
   Maltose [extracellular space] + Phosphoenolpyruvate [cytosol] → Maltose 6-phosphate [cytosol] + Pyruvate [cytosol]
   Genes: SPS_RS04305 and SPS_RS08835 and unknown gene and SPS_RS08835
   MetaNetX MNXR3404

81. D-mannose transport via PEP:Pyr PTS
   D-Mannose [extracellular space] + Phosphoenolpyruvate [cytosol] → D-Mannose 6-phosphate [cytosol] + Pyruvate [cytosol]
   Genes: (SPS_RS04960 or SPS_RS01970) or (SPS_RS01980 and SPS_RS04305 and SPS_RS01980 and SPS_RS01975 and unknown gene)
   MetaNetX MNXR3429

82. L-methionyl-L-alanine transport via ABC system
   ATP [cytosol] + H2O [cytosol] + L-methionyl-L-alanine [extracellular space] → ADP [cytosol] + H+ [cytosol] + L-methionyl-L-alanine [cytosol] + phosphate [cytosol]
   Genes: SPS_RS01285 or SPS_RS01275 or SPS_RS01280 or SPS_RS01265
   MetaNetX MNXR79907

83. D-methionine transport via ABC system
   ATP [cytosol] + H2O [cytosol] + D-Methionine [extracellular space] → ADP [cytosol] + H+ [cytosol] + D-Methionine [cytosol] + phosphate [cytosol]
   Genes: unknown gene and SPS_RS08405 and SPS_RS08395
   MetaNetX MNXR3489

84. L-methionine S-oxide transport via ABC system
   ATP [cytosol] + H2O [cytosol] + L-Methionine Sulfoxide [extracellular space] → ADP [cytosol] + H+ [cytosol] + L-Methionine Sulfoxide [cytosol] + phosphate [cytosol]
   Genes: SPS_RS08405 and unknown gene and SPS_RS08395
   MetaNetX MNXR3496

85. L-methionine R-oxide transport via ABC system
   ATP [cytosol] + H2O [cytosol] + L-methionine-R-sulfoxide [extracellular space] → ADP [cytosol] + H+ [cytosol] + L-methionine-R-sulfoxide [cytosol] + phosphate [cytosol]
   Genes: SPS_RS08395 and SPS_RS08405 and unknown gene
   MetaNetX MNXR27805

86. L-methionine transport via ABC system
   ATP [cytosol] + H2O [cytosol] + L-methionine [extracellular space] → ADP [cytosol] + H+ [cytosol] + L-methionine [cytosol] + phosphate [cytosol]
   Genes: SPS_RS08405 and unknown gene and SPS_RS08395
   MetaNetX MNXR3503

87. Menaquinone secretion (menaquinone 7)
   Menaquinone 7 [extracellular space] → Menaquinone 7 [cytosol]
   MetaNetX MNXR80882

88. mannitol transport via PEP:Pyr PTS
   D-Mannitol [extracellular space] + Phosphoenolpyruvate [cytosol] → D-Mannitol 1-phosphate [cytosol] + Pyruvate [cytosol]
   Genes: SPS_RS04305 and unknown genes
   MetaNetX MNXR38088

89. manganese transport via ABC system, EC 3.6.3.35
   ATP [cytosol] + H2O [cytosol] + Mn2+ [extracellular space] → ADP [cytosol] + H+ [cytosol] + Mn2+ [cytosol] + phosphate [cytosol]
   Genes: SPS_RS07965 and SPS_RS07960 and SPS_RS07955 and unknown gene
   MetaNetX MNXR19986

90. Transport of Ammonium ion, EC 3.2.1.18
   Ammonium [extracellular space] ⇌ Ammonium [cytosol]
   MetaNetX MNXR82602

91. NMN permease
   NMN [extracellular space] → NMN [cytosol]
   Genes: SPS_RS04490
   MetaNetX MNXR3830

92. nitrite transport in via proton symport, reversible
   H+ [extracellular space] + Nitrite [extracellular space] ⇌ H+ [cytosol] + Nitrite [cytosol]
   Genes: SPS_RS04105
   MetaNetX MNXR101984

93. O2 transport in via diffusion
   O2 [extracellular space] → O2 [cytosol]

94. Lead (Pb+2) ABC transporter
   ATP [cytosol] + H2O [cytosol] + Lead [cytosol] → ADP [cytosol] + H+ [cytosol] + Lead [extracellular space] + phosphate [cytosol]
   Genes: SPS_RS04080
   MetaNetX MNXR94339

95. L-phenylalanine reversible transport via proton symport
   H+ [extracellular space] + L-phenylalanine [extracellular space] ⇌ H+ [cytosol] + L-phenylalanine [cytosol]
   MetaNetX MNXR29122

96. phosphate transport via ABC system, EC 3.6.3.27
   ATP [cytosol] + H2O [cytosol] + phosphate [extracellular space] → ADP [cytosol] + H+ [cytosol] + 2 phosphate [cytosol]
   Genes: SPS_RS05635 and SPS_RS05630 and (SPS_RS05625 or SPS_RS05620) and SPS_RS05640
   MetaNetX MNXR4293

97. PIt7ir
   3 Sodium [extracellular space] + phosphate [extracellular space] → 3 Sodium [cytosol] + phosphate [cytosol]
   Genes: SPS_RS02160

98. Pantothenate transport via ECF transporter
   ATP [cytosol] + H2O [cytosol] + (R)-Pantothenate [extracellular space] → ADP [cytosol] + H+ [cytosol] + phosphate [cytosol] + (R)-Pantothenate [cytosol]

99. Active Transport
   Sodium [extracellular space] + (R)-Pantothenate [extracellular space] ⇌ Sodium [cytosol] + (R)-Pantothenate [cytosol]

100. L-proline transport via ABC system
   ATP [cytosol] + H2O [cytosol] + L-proline [extracellular space] → ADP [cytosol] + H+ [cytosol] + phosphate [cytosol] + L-proline [cytosol]
   Genes: SPS_RS05185 or SPS_RS05190
   MetaNetX MNXR4453

101. Putrescine-ABC transport, EC 3.6.3.31
   ATP [cytosol] + H2O [cytosol] + Putrescine [extracellular space] → ADP [cytosol] + H+ [cytosol] + phosphate [cytosol] + Putrescine [cytosol]
   Genes: unknown gene and SPS_RS05070 and SPS_RS05060 and SPS_RS05065 and unknown genes and SPS_RS05055
   MetaNetX MNXR29076

102. riboflavin transport in via proton symport reversible
   H+ [extracellular space] + Riboflavin [extracellular space] ⇌ H+ [cytosol] + Riboflavin [cytosol]
   Genes: SPS_RS08210
   MetaNetX MNXR4624

103. salicin transport via PEP:Pyr PTS
   Phosphoenolpyruvate [cytosol] + Salicin [extracellular space] → Pyruvate [cytosol] + Salicin 6-phosphate [cytosol]
   Genes: unknown gene and SPS_RS07510 and SPS_RS07510 and SPS_RS07510 and SPS_RS04305
   MetaNetX MNXR55898

104. D sorbitol transport via PEPPyr PTS
   Phosphoenolpyruvate [cytosol] + D-glucitol [extracellular space] → Pyruvate [cytosol] + D-Sorbitol 6-phosphate [cytosol]
   Genes: unknown gene and SPS_RS04305 and unknown genes
   MetaNetX MNXR4785

105. L-serine reversible transport via proton symport
   H+ [extracellular space] + L-serine [extracellular space] ⇌ H+ [cytosol] + L-serine [cytosol]
   MetaNetX MNXR104352

106. Siroheme transport via ABC system
   ATP [cytosol] + H2O [cytosol] + Siroheme [extracellular space] → ADP [cytosol] + H+ [cytosol] + phosphate [cytosol] + Siroheme [cytosol]

107. sulfate transport in via proton symport
   H+ [extracellular space] + sulfate [extracellular space] ⇌ H+ [cytosol] + sulfate [cytosol]
   MetaNetX MNXR4870

108. spermidine transport via ABC system, EC 3.6.3.31
   ATP [cytosol] + H2O [cytosol] + Spermidine [extracellular space] → ADP [cytosol] + H+ [cytosol] + phosphate [cytosol] + Spermidine [cytosol]
   Genes: SPS_RS05060 and SPS_RS05070 and unknown genes and SPS_RS05065 and unknown gene and SPS_RS05055
   MetaNetX MNXR29075

109. succinate transport via proton symport
   H+ [extracellular space] + Succinate [extracellular space] ⇌ H+ [cytosol] + Succinate [cytosol]
   MetaNetX MNXR4949

110. sucrose transport via PEP:Pyr PTS, EC 2.7.1.69
   Phosphoenolpyruvate [cytosol] + Sucrose [extracellular space] → Pyruvate [cytosol] + Sucrose 6-phosphate [cytosol]
   Genes: SPS_RS04305 and SPS_RS01685 and SPS_RS01685 and unknown gene
   MetaNetX MNXR4963

111. Thiamine Transport in via Proton Antiport
   H+ [cytosol] + Thiamin [extracellular space] ⇌ H+ [extracellular space] + Thiamin [cytosol]
   MetaNetX MNXR104829

112. L-threonine reversible transport via proton symport
   H+ [extracellular space] + L-threonine [extracellular space] ⇌ H+ [cytosol] + L-threonine [cytosol]
   MetaNetX MNXR5067

113. trehalose transport via PEP:Pyr PTS, EC 2.7.1.69
   Phosphoenolpyruvate [cytosol] + Trehalose [extracellular space] → Pyruvate [cytosol] + alpha,alpha-Trehalose 6-phosphate [cytosol]
   Genes: SPS_RS04305 and unknown gene and SPS_RS09225 and SPS_RS09225
   MetaNetX MNXR5126

114. L-tryptophan reversible transport via proton symport
   H+ [extracellular space] + L-tryptophan [extracellular space] ⇌ H+ [cytosol] + L-tryptophan [cytosol]
   MetaNetX MNXR5145

115. L-tyrosine reversible transport via proton symport
   H+ [extracellular space] + L-tyrosine [extracellular space] ⇌ H+ [cytosol] + L-tyrosine [cytosol]
   MetaNetX MNXR5180

116. uracil transport in via proton symport
   H+ [extracellular space] + uracil [extracellular space] → H+ [cytosol] + uracil [cytosol]
   Genes: SPS_RS06735

117. L-valine reversible transport via proton symport
   H+ [extracellular space] + L-valine [extracellular space] ⇌ H+ [cytosol] + L-valine [cytosol]
   Genes: SPS_RS08390
   MetaNetX MNXR5323

118. xanthine transport in via proton symport
   H+ [extracellular space] + Xanthine [extracellular space] → H+ [cytosol] + Xanthine [cytosol]
   Genes: SPS_RS05205

119. Major Facilitator(MFS) TCDB:2.A.1.14.6
   Chloride [extracellular space] ⇌ Chloride [cytosol]
   Genes: SPS_RS04280 or SPS_RS07160
   MetaNetX MNXR1218

120. Copper transport via ABC system, EC 3.6.3.4
   ATP [cytosol] + Cu2+ [extracellular space] + H2O [cytosol] → ADP [cytosol] + Cu2+ [cytosol] + H+ [cytosol] + phosphate [cytosol]
   Genes: SPS_RS02085 or SPS_RS04080
   MetaNetX MNXR19990

121. Copper export via ATPase, EC 3.6.3, 3.6.3.4
   ATP [cytosol] + Cu2+ [cytosol] + H2O [cytosol] → ADP [cytosol] + Cu2+ [extracellular space] + H+ [cytosol] + phosphate [cytosol]
   Genes: SPS_RS02085 or SPS_RS04080
   MetaNetX MNXR19990

122. magnesium transport via ABC system, EC 3.6.3.2
   ATP [cytosol] + H2O [cytosol] + magnesium [extracellular space] → ADP [cytosol] + H+ [cytosol] + magnesium [cytosol] + phosphate [cytosol]
   MetaNetX MNXR3513

123. magnesium transport in/out via permease (no H+)
   magnesium [cytosol] ⇌ magnesium [extracellular space]
   Genes: SPS_RS01640 or SPS_RS03215
   MetaNetX MNXR3516

Genes: SPS_RS00725, SPS_RS04305, SPS_RS01285, SPS_RS01275, SPS_RS01280, SPS_RS01265, SPS_RS07510, SPS_RS03110, SPS_RS03120, SPS_RS03115, SPS_RS08785, SPS_RS00915, SPS_RS00910, SPS_RS02605, SPS_RS00950, SPS_RS04080, SPS_RS06675, SPS_RS09035, SPS_RS04525, SPS_RS04515, SPS_RS09045, SPS_RS09040, SPS_RS04510, SPS_RS01640, SPS_RS03215, SPS_RS08410, SPS_RS02085, 193567.3.1144_25.peg, 193567.3.1145_24.peg, 193567.3.1146_23.peg, 193567.3.1147_22.peg, SPS_RS08170, SPS_RS06630, SPS_RS08835, SPS_RS03750, SPS_RS04530, SPS_RS04535, SPS_RS05185, SPS_RS05190, SPS_RS08000, SPS_RS02210, SPS_RS08390, SPS_RS08375, SPS_RS08380, SPS_RS08570, SPS_RS08575, SPS_RS04590, SPS_RS04585, SPS_RS04595, SPS_RS04960, SPS_RS01970, SPS_RS01980, SPS_RS01975, SPS_RS08405, SPS_RS08395, SPS_RS07965, SPS_RS07960, SPS_RS07955, SPS_RS04490, SPS_RS04105, SPS_RS05635, SPS_RS05630, SPS_RS05625, SPS_RS05620, SPS_RS05640, SPS_RS02160, SPS_RS05070, SPS_RS05060, SPS_RS05065, SPS_RS05055, SPS_RS08210, SPS_RS01685, SPS_RS09225, SPS_RS06735, SPS_RS05205, SPS_RS00540, SPS_RS00545, SPS_RS03585, SPS_RS04280, SPS_RS07160

Subsystem: Transport, extracellular